68892.124 (emmamglass/ProbioticsAndWomensHealth): Fatty acid biosynthesis
Organism: Streptococcus infantis
37 reactions and 13 genes.
The model file names no subsystems; reactions are grouped by the subsystem or pathway that their identifiers have in BiGG, VMH, KEGG or MetaCyc, so a group may be only a fragment of its pathway.
Gene identifiers with a prefix, such as stv:V470_05625, appear to be sequence matches in KEGG and can belong to other species.

1. (3R)-3-Hydroxypalmitoyl-[acyl-carrier-protein]:NADP+ oxidoreductase, EC 1.1.1.100, 2.3.1.85, 2.3.1.86
   R-3-hydroxypalmitoyl-acyl-carrierprotein- + NADP + 2 H+ <-> 3-oxohexadecanoyl-acp + NADPH  (cytosol)
   Genes: stv:V470_05625 or smb:smi_1680

2. 3-oxoacyl-[acyl-carrier-protein] synthase, EC 2.3.1.179, 2.3.1.180, 2.3.1.41
   Myristoyl-ACP + Malonyl-acyl-carrierprotein- <-> CO2 + 3-oxohexadecanoyl-acp + ACP  (cytosol)
   Genes: sor:SOR_1602

3. Fatty-Acyl-Acp Hydrolase (N-C8:0), EC 3.1.2.-, 3.1.2.14
   Octanoyl-ACP + H2O <-> octanoate + ACP + H+  (cytosol)
   Genes: stv:V470_03280

4. Fatty-Acyl-Acp Hydrolase (N-C10:0), EC 3.1.2.-, 3.1.2.14
   Decanoyl-ACP + H2O <-> Decanoate + H+ + ACP  (cytosol)
   Genes: stv:V470_03280

5. 3.1.2.21-RXN, EC 3.1.2.14
   Dodecanoyl-ACP + H2O <-> ddca + H+ + ACP  (cytosol)
   Genes: stv:V470_03280

6. 3-oxo-hexanoyl-[acyl-carrier protein] synthase, EC 2.3.1.179, 2.3.1.180, 2.3.1.41
   Butyryl-ACP + Malonyl-acyl-carrierprotein- <-> CO2 + 3-Oxohexanoyl-[acp] + ACP  (cytosol)
   Genes: sor:SOR_1602

7. 3-Hydroxyhexanoyl-[Acyl-Carrier Protein] Reductase, EC 1.1.1.100, 2.3.1.85, 2.3.1.86
   D-3-Hydroxyhexanoyl-[acp] + NADP <-> 3-Oxohexanoyl-[acp] + NADPH  (cytosol)
   Genes: stv:V470_05625 or smb:smi_1680

8. 3-oxo-decanoyl-[acyl-carrier protein] synthase, EC 2.3.1.179, 2.3.1.180, 2.3.1.41
   Octanoyl-ACP + Malonyl-acyl-carrierprotein- <-> CO2 + 3-oxodecanoyl-acp + ACP  (cytosol)
   Genes: sor:SOR_1602

9. (3R)-3-Hydroxydecanoyl-[acyl-carrier-protein]:NADP+ oxidoreductase, EC 1.1.1.100, 2.3.1.85, 2.3.1.86
   (R)-3-Hydroxydecanoyl-[acyl-carrier protein] + NADP <-> 3-oxodecanoyl-acp + NADPH + H+  (cytosol)
   Genes: stv:V470_05625 or smb:smi_1680

10. Beta-Ketoacyl-Acp Synthetase, EC 2.3.1.179, 2.3.1.180, 2.3.1.41
   Dodecanoyl-ACP + Malonyl-acyl-carrierprotein- <-> CO2 + 3-oxotetradecanoyl-acp + ACP  (cytosol)
   Genes: sor:SOR_1602

11. 3-Oxo-Meristoyl-[Acyl-Carrier Protein] Reductase, EC 1.1.1.100, 2.3.1.85, 2.3.1.86
   HMA + NADP <-> 3-oxotetradecanoyl-acp + NADPH  (cytosol)
   Genes: stv:V470_05625 or smb:smi_1680

12. 3-oxo-octanoyl-[acyl-carrier protein] synthase, EC 2.3.1.179, 2.3.1.180, 2.3.1.41
   Hexanoyl-ACP + H+ + Malonyl-acyl-carrierprotein- <-> CO2 + 3-oxooctanoyl-acp + ACP  (cytosol)
   Genes: sor:SOR_1602

13. (3R)-3-Hydroxyoctanoyl-[acyl-carrier-protein]:NADP+ oxidoreductase, EC 1.1.1.100, 2.3.1.85, 2.3.1.86
   (R)-3-Hydroxyoctanoyl-[acyl-carrier protein] + NADP <-> 3-oxooctanoyl-acp + NADPH + H+  (cytosol)
   Genes: stv:V470_05625 or smb:smi_1680

14. Acetoacetyl-[Acyl-Carrier Protein] Synthase, EC 2.3.1.179, 2.3.1.180, 2.3.1.41
   Acetyl-ACP + Malonyl-acyl-carrierprotein- <-> CO2 + Acetoacetyl-ACP + ACP  (cytosol)
   Genes: sor:SOR_1602

15. (3R)-3-Hydroxybutanoyl-[acyl-carrier protein]:NADP+ oxidoreductase, EC 1.1.1.100, 2.3.1.85, 2.3.1.86
   (R)-3-Hydroxybutanoyl-[acyl-carrier protein] + NADP <-> Acetoacetyl-ACP + NADPH  (cytosol)
   Genes: stv:V470_05625 or smb:smi_1680

16. 3-oxo-dodecanoyl-[acyl-carrier protein] synthase, EC 2.3.1.179, 2.3.1.180, 2.3.1.41
   Decanoyl-ACP + Malonyl-acyl-carrierprotein- <-> CO2 + 3-oxododecanoyl-acp + ACP  (cytosol)
   Genes: sor:SOR_1602

17. 3-Oxo-Dodecanoyl-[Acyl-Carrier Protein] Reductase, EC 1.1.1.100, 2.3.1.85, 2.3.1.86
   D-3-Hydroxydodecanoyl-[acp] + NADP <-> 3-oxododecanoyl-acp + NADPH  (cytosol)
   Genes: stv:V470_05625 or smb:smi_1680

18. 3-Oxoacyl-[Acyl-Carrier-Protein] Synthase Homolog, EC 2.3.1.-, 2.3.1.179, 2.3.1.41
   hexadecanoyl-acp + H+ + Malonyl-acyl-carrierprotein- <-> 3-Oxostearoyl-[acp] + CO2 + ACP  (cytosol)
   Genes: sor:SOR_1602

19. FabD, EC 2.3.1.39, 2.3.1.85, 2.3.1.86
   H+ + Malonyl-CoA + ACP <-> CoA + Malonyl-acyl-carrierprotein-  (cytosol)
   Genes: stv:V470_07855

20. acetyl-CoA:[acyl-carrier-protein] S-acetyltransferase, EC 2.3.1.179, 2.3.1.180, 2.3.1.38
   Acetyl-CoA + ACP <-> CoA + Acetyl-ACP  (cytosol)

21. Fatty-Acid Synthase, EC 2.3.1.85, 2.3.1.86, 4.2.1.58
   (R)-3-Hydroxyoctanoyl-[acyl-carrier protein] <-> (2E)-Octenoyl-[acp] + H2O  (cytosol)
   Genes: sne:SPN23F03990

22. Trans Oct-2-Enoyl-[Acp] Reductase, EC 1.3.1.9, 2.3.1.86
   NAD + Octanoyl-ACP <-> NADH + H+ + (2E)-Octenoyl-[acp]  (cytosol)
   Genes: sgw:D7D53_00870

23. Fatty-Acid Synthase, EC 2.3.1.85, 2.3.1.86, 4.2.1.58
   D-3-Hydroxyhexanoyl-[acp] <-> (2E)-Hexenoyl-[acp] + H2O  (cytosol)
   Genes: sne:SPN23F03990

24. Trans Hex-2-Enoyl-[Acp]-Reductase, EC 1.3.1.9, 2.3.1.86
   NAD + Hexanoyl-ACP <-> NADH + H+ + (2E)-Hexenoyl-[acp]  (cytosol)
   Genes: sgw:D7D53_00870

25. Fatty-Acid Synthase, EC 2.3.1.85, 2.3.1.86, 4.2.1.58
   (R)-3-Hydroxydecanoyl-[acyl-carrier protein] <-> (2E)-Decenoyl-[acp] + H2O + H+  (cytosol)
   Genes: sne:SPN23F03990

26. decenoyl-[acyl-carrier-protein] delta2-trans-delta3-cis-isomerase, EC 5.3.3.14
   (2E)-Decenoyl-[acp] <-> cis-3-Decenoyl-[acyl-carrier protein]  (cytosol)
   Genes: strn:SNAG_1551

27. 2enoyl-acp reductase (c10:0), EC 1.3.1.9, 2.3.1.86
   NAD + Decanoyl-ACP <-> NADH + 2 H+ + (2E)-Decenoyl-[acp]  (cytosol)
   Genes: sgw:D7D53_00870

28. Crotonoyl-[Acyl-Carrier-Protein] Hydratase, EC 4.2.1.58
   (R)-3-Hydroxybutanoyl-[acyl-carrier protein] <-> But-2-enoyl-[acyl-carrier protein] + H2O  (cytosol)
   Genes: sne:SPN23F03990

29. 2enoyl-acp reductase (c4:0), EC 1.3.1.9, 2.3.1.86
   NAD + Butyryl-ACP <-> NADH + 2 H+ + But-2-enoyl-[acyl-carrier protein]  (cytosol)
   Genes: sgw:D7D53_00870

30. Fatty-Acid Synthase, EC 2.3.1.85, 2.3.1.86, 4.2.1.58
   D-3-Hydroxydodecanoyl-[acp] <-> (2E)-Dodecenoyl-[acp] + H2O  (cytosol)
   Genes: sne:SPN23F03990

31. Trans Dodec-2-Enoyl-[Acp] Reductase, EC 1.3.1.9, 2.3.1.86
   NAD + Dodecanoyl-ACP <-> NADH + 2 H+ + (2E)-Dodecenoyl-[acp]  (cytosol)
   Genes: sgw:D7D53_00870

32. Fatty-Acid Synthase, EC 2.3.1.85, 2.3.1.86, 4.2.1.59
   HMA <-> (2E)-Tetradecenoyl-[acp] + H2O  (cytosol)
   Genes: sne:SPN23F03990

33. C-acyltransferase(decarboxylating, oxoacyl- and enoyl-reducing), EC 1.3.1.9, 2.3.1.86
   NAD + Myristoyl-ACP <-> NADH + 2 H+ + (2E)-Tetradecenoyl-[acp]  (cytosol)
   Genes: sgw:D7D53_00870

34. Fatty-Acid Synthase, EC 2.3.1.85, 2.3.1.86, 4.2.1.61
   2 H+ + R-3-hydroxypalmitoyl-acyl-carrierprotein- <-> (2E)-Hexadecenoyl-[acp] + H2O  (cytosol)
   Genes: sne:SPN23F03990

35. 2enoyl-acp reductase (c16:0), EC 1.3.1.9, 2.3.1.86
   NAD + hexadecanoyl-acp <-> NADH + H+ + (2E)-Hexadecenoyl-[acp]  (cytosol)
   Genes: sgw:D7D53_00870

36. ACCOACr, EC 6.4.1.2
   ATP + Acetyl-CoA + H2CO3 -> Malonyl-CoA + ADP + Phosphate + H+  (cytosol)
   Genes: smb:smi_1678 or stv:V470_07830 or sor:SOR_1597 or std:SPPN_02695

37. Acyl-Coenzyme A Ligase, EC 6.2.1.3
   Palmitate + ATP + CoA -> Palmitoyl-CoA + PPi + AMP + H+  (cytosol)
   Genes: fmo:C4N19_11830

Genes: stv:V470_05625, smb:smi_1680, stv:V470_03280, sne:SPN23F03990, smb:smi_1678, stv:V470_07830, sor:SOR_1597, std:SPPN_02695, sor:SOR_1602, strn:SNAG_1551, sgw:D7D53_00870, fmo:C4N19_11830, stv:V470_07855